AGORA2 Achromobacter xylosoxidans A8, a genome-scale metabolic model of Achromobacter xylosoxidans A8: subsystems with one or two reactions

- (2-Aminoethyl)phosphonate + Pyruvate -> L-alanine + Phosphonoacetaldehyde in the cytosol. 2 aminoethylphosphonate pyruvate transaminase (EC 2.6.1.37), encoded by g.3268.peg.6619.
Subsystem: Phosphonate and phosphinate metabolism

- Benzamide [extracellular space] <-> Benzamide [periplasm]. Benzamide diffusion extracellular to periplasm, no gene assigned.
Subsystem: Transport, extracellular

- hydroxymethylglutathione + NAD+ <-> S-formylglutathionate(1-) + H+ + NADH in the cytosol. formaldehyde dehydrogenase (EC 1.1.1, 1.1.1.284), encoded by g.3268.peg.2365.
- S-(hydroxymethyl)glutathione(1-) + NADP+ <-> S-formylglutathionate(1-) + H+ + NADPH in the cytosol. S-(hydroxymethyl)glutathione:NADP+ oxidoreductase (EC 1.1.1.284), encoded by g.3268.peg.2365.
Subsystem: Methane metabolism

- dTTP + D-Glucose 1-phosphate + H+ -> dTDP-glucose(2-) + Diphosphate in the cytosol. Glucose-1-Phosphate Thymidylyltransferase (EC 2.7.7.24), encoded by g.3268.peg.5298.
- dTDP-glucose(2-) -> dTDP-4-dehydro-6-deoxy-alpha-D-glucose(2-) + H2O in the cytosol. DTDPglucose 4, 6-Dehydratase (EC 4.2.1.46), encoded by g.3268.peg.5954.
Subsystem: Nucleotide sugar metabolism

- L-Glutamyl-tRNA(Glu) + H+ + NADPH -> L-Glutamate 1-semialdehyde + NADP+ + tRNA (Glu) in the cytosol. glutamyl-tRNA reductase (EC 1.2.1.70), encoded by g.3268.peg.5647.
- ATP + L-glutamate + tRNA (Glu) -> AMP + L-Glutamyl-tRNA(Glu) + Diphosphate in the cytosol. Glutamyl-tRNA synthetase (EC 6.1.1.17), encoded by g.3268.peg.6423.
Subsystem: tRNA Charging

- GTP + H2O -> 7,8-dihydroneopterin 3-triphosphate(4-) + Formate + H+ in the cytosol. GTP Cyclohydrolase I (EC 3.5.4.16), encoded by 762376.5.peg.1831 or 762376.5.peg.2910.
- 4a-hydroxytetrahydrobiopterin -> 6,7-dihydrobiopterin + H2O in the cytosol. Tetrahydrobiopterin-4A-Carbinolamine Dehydratase, encoded by g.3268.peg.6756.
Subsystem: Tetrahydrobiopterin metabolism

- CO2 + H2O <-> H+ + Bicarbonate in the cytosol. Carboxylic Acid Dissociation (EC 4.2.1.1), encoded by g.3268.peg.2236 or g.3268.peg.4037 or g.3268.peg.3126.
- Hydrogen peroxide + methanol -> formaldehyde + 2 H2O in the cytosol. Peroxidase (Multiple Substrates) (EC 1.11.1.21, 1.11.1.6, 1.11.1.7), encoded by g.3268.peg.6112 or g.3268.peg.2385 or g.3268.peg.173 or g.3268.peg.3176.
Subsystem: Miscellaneous

- CoA + H+ + Hydroxymethylglutaryl-CoA <-> Acetoacetyl-CoA + Acetyl-CoA + H2O in the cytosol. Hydroxymethylglutaryl CoA synthase (EC 2.3.3.10), encoded by g.3268.peg.4359.
Subsystem: Squalene and cholesterol synthesis

- H2O + Isochorismate -> 2,3-Dihydro-2,3-dihydroxybenzoate + Pyruvate in the cytosol. isochorismatase (EC 3.3.2.1), encoded by g.3268.peg.6583 or g.3268.peg.5975 or g.3268.peg.3579 or g.3268.peg.3153.
Subsystem: Biosynthesis of siderophore group nonribosomal peptides

- L-cysteate(1-) + H+ -> CO2 + Taurine in the cytosol. 3-Sulfoalanine Carboxy-Lyase (EC 4.1.1.15, 4.1.1.29), encoded by g.3268.peg.5093 or g.3268.peg.5042.
Subsystem: Taurine and hypotaurine metabolism

- N-methylputrescinium(2+) + O2 -> 1-methylpyrrolinium + Hydrogen peroxide + Ammonium in the cytosol. N-Methylputrescine:Oxygen Oxidoreductase (Deaminating) (EC 1.4.3.6), encoded by g.3268.peg.2349.
Subsystem: Alkaloid synthesis

- H2O + Phosphonoacetaldehyde -> Acetaldehyde + phosphate in the cytosol. phosphonoacetaldehyde hydrolase (EC 3.11.1.1), encoded by g.3268.peg.890.
Subsystem: Aminophosphonate metabolism

- H2O + Diphosphate -> H+ + 2 phosphate in the cytosol. Inorganic Diphosphatase (EC 3.6.1.1), encoded by g.3268.peg.542.
Subsystem: Oxidative phosphorylation

- choloyl-CoA(4-) + H2O -> Cholate + CoA + H+ in the cytosol. Palmitoyl Coenzyme A Hydrolase, encoded by g.3268.peg.2358.
- NAD+ + 5beta-cholestane-3alpha,7alpha,26-triol <-> H+ + NADH + 3alpha,7alpha-dihydroxy-5beta-cholestan-26-al in the cytosol. Alcohol Dehydrogenase Bile Acid Biosynthesis, encoded by g.3268.peg.3069 or g.3268.peg.2844 or g.3268.peg.2649 or g.3268.peg.5619 or g.3268.peg.4995 or g.3268.peg.6660 or g.3268.peg.3941 or g.3268.peg.3544 or g.3268.peg.6542 or g.3268.peg.6407 or g.3268.peg.2710.
Subsystem: Bile acid synthesis

- H2O + Sedoheptulose 1,7-bisphosphate -> phosphate + Sedoheptulose 7-phosphate in the cytosol. Sedoheptulose 1,7-bisphosphate 1-phosphohydrolase, encoded by g.3268.peg.6622.
Subsystem: Carbon fixation in photosynthetic organisms

- H2O + Se-Adenosylselenohomocysteine -> Adenosine + Selenohomocysteine in the cytosol. Se-Adenosylselenohomocysteine Hydrolase (EC 3.3.1.1), encoded by g.3268.peg.3153 or g.3268.peg.6583 or g.3268.peg.3579 or g.3268.peg.5975.
- ATP + H2O + Selenide -> AMP + phosphate + Selenophosphate in the cytosol. Selenophosphate Synthase (EC 2.7.9.3), encoded by g.3268.peg.2056.
Subsystem: Selenoamino acid metabolism

- 3beta-hydroxyandrost-5-en-17-one 3-sulfate(1-) + H2O -> 3beta-hydroxyandrost-5-en-17-one + H+ + sulfate in the cytosol. Steryl-Sulfatase (EC 3.1.6.2), encoded by g.3268.peg.3231 or g.3268.peg.254 or g.3268.peg.5227 or g.3268.peg.2482.
Subsystem: Steroid metabolism